Amino sugar and nucleotide sugar metabolism in Cellulophaga lytica DSM 7489
Subsystem of KBase model GCF_000190595.1, a genome-scale metabolic model of Cellulophaga lytica DSM 7489. It holds 9 reactions and 13 genes.
The model file names no subsystems; reactions are grouped by the subsystem or pathway that their identifiers have in BiGG, VMH, KEGG or MetaCyc, so a group may be only a fragment of its pathway.

1. UDP-N-acetyl-D-glucosamine 2-epimerase, EC 3.2.1.183, 5.1.3.14
   H2O + UDP-N-acetylglucosamine -> UDP + N-Acetyl-D-mannosamine  (cytosol)
   Genes: wecB [CELLY_RS13270] and wecB [CELLY_RS13235] and wecB [CELLY_RS06815]

2. UDP-N-acetyl-D-glucosamine 4-epimerase, EC 5.1.3.2, 5.1.3.7
   UDP-N-acetylglucosamine <-> UDP-N-acetyl-D-galactosamine  (cytosol)
   Genes: CELLY_RS04825 and CELLY_RS13290 and galE [CELLY_RS08145] and galE [CELLY_RS11845]

3. UDP-N-acetyl-D-glucosamine 2-epimerase, EC 5.1.3.14
   UDP-N-acetylglucosamine <-> UDP-N-acetyl-D-mannosamine  (cytosol)
   Genes: wecB [CELLY_RS13270] and wecB [CELLY_RS13235] and wecB [CELLY_RS06815]

4. UDP-N-acetylmuramate:NADP+ oxidoreductase, EC 1.1.1.158, 1.3.1.98
   NADP + UDP-MurNAc <-> NADPH + H+ + UDP-N-acetylglucosamine enolpyruvate  (cytosol)
   Genes: murB [CELLY_RS02940]

5. Phosphoenolpyruvate:UDP-N-acetyl-D-glucosamine 1-carboxyvinyl-transferase, EC 2.5.1.7
   UDP-N-acetylglucosamine + Phosphoenolpyruvate <-> Phosphate + UDP-N-acetylglucosamine enolpyruvate  (cytosol)
   Genes: murA [CELLY_RS15920]

6. chitobiose N-acetylglucosaminohydrolase, EC 3.2.1.52
   H2O + Chitobiose -> 2 N-Acetyl-D-glucosamine  (cytosol)
   Genes: CELLY_RS13120 and CELLY_RS03785 and CELLY_RS00315 and CELLY_RS11745 and CELLY_RS01185

7. D-Glucosamine 1-phosphate 1,6-phosphomutase, EC 5.4.2.10
   D-Glucosamine1-phosphate <-> D-Glucosamine phosphate  (cytosol)
   Genes: glmM [CELLY_RS14155]

8. D-glucosamine-6-phosphate aminohydrolase (ketol isomerizing), EC 3.5.99.6
   H2O + D-Glucosamine phosphate -> NH3 + D-fructose-6-phosphate  (cytosol)
   Genes: nagB [CELLY_RS10280]

9. Acetyl-CoA:D-glucosamine-1-phosphate N-acetyltransferase, EC 2.3.1.157
   Acetyl-CoA + D-Glucosamine1-phosphate -> CoA + H+ + N-Acetyl-D-glucosamine1-phosphate  (cytosol)

Genes: wecB, CELLY_RS04825, CELLY_RS13290, galE, nagB, murB, murA, CELLY_RS13120, CELLY_RS03785, CELLY_RS00315, CELLY_RS11745, CELLY_RS01185, glmM